Metabolic pathways - Acinetobacter oleivorans (part 3 of 8)
KEGG pathway acd01100
Organism: Acinetobacter oleivorans (Prokaryotes > Bacteria > other Gammaproteobacteria > Acinetobacter)
Projected from a reference pathway through KEGG orthologs, so not all of it need apply to this organism.

Tryptophan biosynthesis, chorismate => tryptophan (module M00023, complete in this genome)
3. N-(5-Phospho-D-ribosyl)anthranilate <=> 1-(2-Carboxyphenylamino)-1-deoxy-D-ribulose 5-phosphate (R03509, EC 5.3.1.24). Catalysed by phosphoribosylanthranilate isomerase: AOLE_02855.
4. 1-(2-Carboxyphenylamino)-1-deoxy-D-ribulose 5-phosphate <=> Indoleglycerol phosphate. 1-(2-Carboxyphenylamino)-1-deoxy-D-ribulose 5-phosphate <=> Indoleglycerol phosphate + CO2 + H2O (R03508, EC 4.1.1.48). Catalysed by indole-3-glycerol phosphate synthase: trpC (AOLE_05250).
5. Indoleglycerol phosphate <=> L-Tryptophan. L-Serine + Indoleglycerol phosphate <=> L-Tryptophan + D-Glyceraldehyde 3-phosphate + H2O (R02722, EC 4.2.1.20). Catalysed by tryptophan synthase alpha chain: trpA (AOLE_02885); tryptophan synthase beta chain: AOLE_02860, AOLE_10300.

Glyoxylate cycle (module M00012, complete in this genome)
1. Acetyl-CoA + Oxaloacetate <=> Citrate. Reaction R00351 (AOLE_03680, AOLE_19000), as in step 1 of module M00009.
2. Citrate <=> cis-Aconitate. Reaction R01325 (AOLE_16670, AOLE_06510), as in step 2 of module M00009.
3. cis-Aconitate <=> Isocitrate. Reaction R01900 (AOLE_16670, AOLE_06510), as in step 2 of module M00009.
4. Isocitrate <=> Glyoxylate. Isocitrate <=> Succinate + Glyoxylate (R00479, EC 4.1.3.1). Catalysed by isocitrate/methylisocitrate lyase: AOLE_14300.
5. Acetyl-CoA + Glyoxylate <=> (S)-Malate. (S)-Malate + CoA <=> Acetyl-CoA + H2O + Glyoxylate (R00472, EC 2.3.3.9). Catalysed by malate synthase: AOLE_10740.
6. (S)-Malate <=> Oxaloacetate. Reaction R00342 (AOLE_02365), as in step 10 of module M00009.

Threonine biosynthesis, aspartate => homoserine => threonine (module M00018, complete in this genome)
1. L-Aspartate <=> 4-Phospho-L-aspartate. Reaction R00480 (AOLE_13565), as in step 1 of module M00016.
2. 4-Phospho-L-aspartate <=> L-Aspartate 4-semialdehyde. Reaction R02291 (AOLE_17290), as in step 2 of module M00016.
3. L-Aspartate 4-semialdehyde <=> L-Homoserine. L-Homoserine + NAD+ <=> L-Aspartate 4-semialdehyde + NADH + H+ (R01773, EC 1.1.1.3). Catalysed by homoserine dehydrogenase: AOLE_10205, AOLE_18210. Alternatively: L-Homoserine + NADP+ <=> L-Aspartate 4-semialdehyde + NADPH + H+ (R01775, EC 1.1.1.3). Catalysed by homoserine dehydrogenase: AOLE_10205, AOLE_18210.
4. L-Homoserine <=> O-Phospho-L-homoserine. ATP + L-Homoserine <=> ADP + O-Phospho-L-homoserine (R01771, EC 2.7.1.39). Catalysed by phosphoserine / homoserine phosphotransferase: thrH (AOLE_03335); homoserine kinase type II: AOLE_01220.
5. O-Phospho-L-homoserine <=> L-Threonine. O-Phospho-L-homoserine + H2O <=> L-Threonine + Orthophosphate (R01466, EC 4.2.3.1). Catalysed by threonine synthase: AOLE_18215.

Purine degradation, xanthine => urea (module M00546, complete in this genome)
1. Xanthine <=> Urate. Xanthine + NAD+ + H2O <=> Urate + NADH + H+ (R02103, EC 1.17.1.4). Catalysed by xanthine dehydrogenase small subunit: AOLE_05230; xanthine dehydrogenase large subunit: AOLE_05235.
2. Urate <=> 5-Hydroxyisourate. Urate + NADH + H+ + Oxygen <=> 5-Hydroxyisourate + NAD+ + H2O (R09514, EC 1.14.13.113). Catalysed by FAD-dependent urate hydroxylase: AOLE_00610.
3. 5-Hydroxyisourate <=> 5-Hydroxy-2-oxo-4-ureido-2,5-dihydro-1H-imidazole-5-carboxylate. 5-Hydroxyisourate + H2O <=> 5-Hydroxy-2-oxo-4-ureido-2,5-dihydro-1H-imidazole-5-carboxylate (R06601, EC 3.5.2.17). Catalysed by 5-hydroxyisourate hydrolase: AOLE_00625, AOLE_06010.
4. 5-Hydroxy-2-oxo-4-ureido-2,5-dihydro-1H-imidazole-5-carboxylate <=> (S)-Allantoin. 5-Hydroxy-2-oxo-4-ureido-2,5-dihydro-1H-imidazole-5-carboxylate <=> (S)-Allantoin + CO2 (R06604, EC 4.1.1.97). Catalysed by 2-oxo-4-hydroxy-4-carboxy-5-ureidoimidazoline decarboxylase: AOLE_00630.
5. (S)-Allantoin <=> Allantoate. (S)-Allantoin + H2O <=> Allantoate (R02425, EC 3.5.2.5). Catalysed by allantoinase: AOLE_00635.
6. Allantoate <=> Urea. Allantoate + H2O <=> (S)-Ureidoglycolate + Urea (R02422, EC 3.5.3.4). Catalysed by allantoicase: AOLE_00605.

Pyrimidine deoxyribonucleotide biosynthesis, UDP => dTTP (module M00938, complete in this genome)
1. UDP <=> dUDP. Reaction R02018 (AOLE_15955, AOLE_15960), as in step 7 of module M00053.
2. dUDP <=> dUTP. Reaction R02331 (ndk), as in step 8 of module M00053.
3. dUTP <=> dUMP. dUTP + H2O <=> dUMP + Diphosphate (R02100, EC 3.6.1.23). Catalysed by dUTP diphosphatase: dut (AOLE_15280).
4. dUMP <=> dTMP. dUMP + 5,10-Methylenetetrahydrofolate <=> Dihydrofolate + dTMP (R02101, EC 2.1.1.45). Catalysed by thymidylate synthase: thyA (AOLE_17135).
5. dTMP <=> dTDP. ATP + dTMP <=> ADP + dTDP (R02094, EC 2.7.4.9). Catalysed by dTMP kinase: tmk (AOLE_04525).
6. dTDP <=> dTTP. ATP + dTDP <=> ADP + dTTP (R02093, EC 2.7.4.6). Catalysed by nucleoside-diphosphate kinase: ndk.

Adenine ribonucleotide degradation, AMP => Urate (module M00958, complete in this genome)
1. AMP <=> IMP. Reaction R00181. No gene is listed for this step.
2. IMP <=> Inosine. IMP + H2O <=> Inosine + Orthophosphate (R01126, EC 3.1.3.5, 3.1.3.-). Catalysed by 5'-nucleotidase: AOLE_09870; 5'/3'-nucleotidase: AOLE_04990; GMP/IMP 5'-nucleotidase: AOLE_07385.
3. From the substrate of step 1: AMP <=> Adenosine. AMP + H2O <=> Adenosine + Orthophosphate (R00183, EC 3.1.3.5). Catalysed by 5'-nucleotidase: AOLE_09870; 5'/3'-nucleotidase: AOLE_04990.
4. Adenosine <=> Inosine. Adenosine + H2O <=> Inosine + Ammonia (R01560, EC 3.5.4.4). Catalysed by adenosine deaminase: AOLE_16180; purine-nucleoside/S-methyl-5'-thioadenosine phosphorylase / adenosine deaminase: AOLE_15480.
5. Inosine <=> Hypoxanthine. Inosine + Orthophosphate <=> Hypoxanthine + alpha-D-Ribose 1-phosphate (R01863, EC 2.4.2.1). Catalysed by purine-nucleoside/S-methyl-5'-thioadenosine phosphorylase / adenosine deaminase: AOLE_15480; purine/pyrimidine-nucleoside phosphorylase: AOLE_17815.
6. Hypoxanthine <=> Xanthine. Hypoxanthine + NAD+ + H2O <=> Xanthine + NADH + H+ (R01768, EC 1.17.1.4). Catalysed by xanthine dehydrogenase small subunit: AOLE_05230; xanthine dehydrogenase large subunit: AOLE_05235.
7. Xanthine <=> Urate. Reaction R02103 (AOLE_05230, AOLE_05235), as in step 1 of module M00546.

Ornithine biosynthesis, glutamate => ornithine (module M00028, complete in this genome)
1. L-Glutamate <=> N-Acetyl-L-glutamate. Acetyl-CoA + L-Glutamate <=> CoA + N-Acetyl-L-glutamate (R00259, EC 2.3.1.1). Catalysed by glutamate N-acetyltransferase / amino-acid N-acetyltransferase: argJ (AOLE_16190); amino-acid N-acetyltransferase: AOLE_19250.
2. N-Acetyl-L-glutamate <=> N-Acetyl-L-glutamate 5-phosphate. ATP + N-Acetyl-L-glutamate <=> ADP + N-Acetyl-L-glutamate 5-phosphate (R02649, EC 2.7.2.8). Catalysed by acetylglutamate kinase: AOLE_15270.
3. N-Acetyl-L-glutamate 5-phosphate <=> N-Acetyl-L-glutamate 5-semialdehyde. N-Acetyl-L-glutamate 5-semialdehyde + Orthophosphate + NADP+ <=> N-Acetyl-L-glutamate 5-phosphate + NADPH + H+ (R03443, EC 1.2.1.38). Catalysed by N-acetyl-gamma-glutamyl-phosphate reductase: argC (AOLE_08265).
4. N-Acetyl-L-glutamate 5-semialdehyde <=> N-Acetylornithine. N-Acetylornithine + 2-Oxoglutarate <=> N-Acetyl-L-glutamate 5-semialdehyde + L-Glutamate (R02283, EC 2.6.1.11). Catalysed by acetylornithine/N-succinyldiaminopimelate aminotransferase: AOLE_08125.
5. N-Acetylornithine <=> L-Ornithine. N-Acetylornithine + L-Glutamate <=> L-Ornithine + N-Acetyl-L-glutamate (R02282, EC 2.3.1.35). Catalysed by glutamate N-acetyltransferase / amino-acid N-acetyltransferase: argJ.

Guanine ribonucleotide biosynthesis, IMP => GDP,GTP (module M00050, complete in this genome)
1. IMP <=> Xanthosine 5'-phosphate. IMP + NAD+ + H2O <=> Xanthosine 5'-phosphate + NADH + H+ (R01130, EC 1.1.1.205). Catalysed by IMP dehydrogenase: AOLE_00780.
2. Xanthosine 5'-phosphate <=> GMP. ATP + Xanthosine 5'-phosphate + Ammonia <=> AMP + Diphosphate + GMP (R01230, EC 6.3.5.2). Catalysed by GMP synthase (glutamine-hydrolysing): AOLE_06635, AOLE_06760, guaA (AOLE_18690). Alternatively: ATP + Xanthosine 5'-phosphate + L-Glutamine + H2O <=> AMP + Diphosphate + GMP + L-Glutamate (R01231, EC 6.3.5.2). Catalysed by GMP synthase (glutamine-hydrolysing): AOLE_06635, AOLE_06760, guaA.
3. GMP <=> GDP. ATP + GMP <=> ADP + GDP (R00332, EC 2.7.4.8). Catalysed by guanylate kinase: gmk (AOLE_01590).
4. GDP <=> GTP. ATP + GDP <=> ADP + GTP (R00330, EC 2.7.4.6). Catalysed by nucleoside-diphosphate kinase: ndk.

Pyrimidine ribonucleotide biosynthesis, UMP => UDP/UTP,CDP/CTP (module M00052, complete in this genome)
1. UMP <=> UDP. ATP + UMP <=> ADP + UDP (R00158, EC 2.7.4.22). Catalysed by uridylate kinase: pyrH (AOLE_07310).
2. UDP <=> UTP. ATP + UDP <=> ADP + UTP (R00156, EC 2.7.4.6). Catalysed by nucleoside-diphosphate kinase: ndk.
3. UTP <=> CTP. ATP + UTP + Ammonia <=> ADP + Orthophosphate + CTP (R00571, EC 6.3.4.2). Catalysed by CTP synthase: pyrG (AOLE_08340). Alternatively: ATP + UTP + L-Glutamine + H2O <=> ADP + Orthophosphate + CTP + L-Glutamate (R00573, EC 6.3.4.2). Catalysed by CTP synthase: pyrG.
4. CTP <=> CDP. ATP + CDP <=> ADP + CTP (R00570, EC 2.7.4.6). Catalysed by nucleoside-diphosphate kinase: ndk.

Pentose phosphate pathway, non-oxidative phase, fructose-6P => ribose-5P (module M00007, complete in this genome)
1. D-Fructose 6-phosphate + D-Glyceraldehyde 3-phosphate <=> D-Erythrose 4-phosphate + D-Xylulose 5-phosphate (R01067, EC 2.2.1.1). Catalysed by transketolase: AOLE_11045, AOLE_14490, AOLE_14495.
2. D-Erythrose 4-phosphate + D-Fructose 6-phosphate <=> Sedoheptulose 7-phosphate + D-Glyceraldehyde 3-phosphate. Sedoheptulose 7-phosphate + D-Glyceraldehyde 3-phosphate <=> D-Erythrose 4-phosphate + D-Fructose 6-phosphate (R08575, EC 2.2.1.2). Catalysed by transaldolase: AOLE_06900.
3. Sedoheptulose 7-phosphate + D-Glyceraldehyde 3-phosphate <=> D-Ribose 5-phosphate + D-Xylulose 5-phosphate (R01641, EC 2.2.1.1). Catalysed by transketolase: AOLE_11045, AOLE_14490, AOLE_14495.
4. D-Xylulose 5-phosphate <=> D-Ribulose 5-phosphate. D-Ribulose 5-phosphate <=> D-Xylulose 5-phosphate (R01529, EC 5.1.3.1). Catalysed by ribulose-phosphate 3-epimerase: AOLE_16230.
5. D-Ribulose 5-phosphate <=> D-Ribose 5-phosphate. D-Ribose 5-phosphate <=> D-Ribulose 5-phosphate (R01056, EC 5.3.1.6). Catalysed by ribose 5-phosphate isomerase A: AOLE_08250.

Coenzyme A biosynthesis, pantothenate => CoA (module M00120, complete in this genome)
1. Pantothenate <=> D-4'-Phosphopantothenate. ATP + Pantothenate <=> ADP + D-4'-Phosphopantothenate (R03018, EC 2.7.1.33). Catalysed by type III pantothenate kinase: AOLE_15695.
2. D-4'-Phosphopantothenate <=> (R)-4'-Phosphopantothenoyl-L-cysteine. CTP + D-4'-Phosphopantothenate + L-Cysteine <=> CMP + Diphosphate + (R)-4'-Phosphopantothenoyl-L-cysteine (R04231, EC 6.3.2.5). Catalysed by phosphopantothenoylcysteine decarboxylase / phosphopantothenate---cysteine ligase: AOLE_02650.
3. (R)-4'-Phosphopantothenoyl-L-cysteine <=> Pantetheine 4'-phosphate. (R)-4'-Phosphopantothenoyl-L-cysteine <=> Pantetheine 4'-phosphate + CO2 (R03269, EC 4.1.1.36). Catalysed by phosphopantothenoylcysteine decarboxylase / phosphopantothenate---cysteine ligase: AOLE_02650.
4. Pantetheine 4'-phosphate <=> Dephospho-CoA. ATP + Pantetheine 4'-phosphate <=> Diphosphate + Dephospho-CoA (R03035, EC 2.7.7.3). Catalysed by pantetheine-phosphate adenylyltransferase: coaD (AOLE_15465).
5. Dephospho-CoA <=> CoA. ATP + Dephospho-CoA <=> ADP + CoA (R00130, EC 2.7.1.24). Catalysed by dephospho-CoA kinase: coaE (AOLE_17800).

Biotin biosynthesis, pimeloyl-ACP/CoA => biotin (module M00123, complete in this genome)
1. Pimeloyl-[acyl-carrier protein] <=> 8-Amino-7-oxononanoate. Pimeloyl-[acyl-carrier protein] + L-Alanine <=> 8-Amino-7-oxononanoate + Acyl-carrier protein + CO2 (R10124, EC 2.3.1.47). Catalysed by 8-amino-7-oxononanoate synthase: AOLE_15630.
2. New starting compound: Pimeloyl-CoA <=> 8-Amino-7-oxononanoate. Pimeloyl-CoA + L-Alanine <=> 8-Amino-7-oxononanoate + CoA + CO2 (R03210, EC 2.3.1.47). Catalysed by 8-amino-7-oxononanoate synthase: AOLE_15630.
3. 8-Amino-7-oxononanoate <=> 7,8-Diaminononanoate. S-Adenosyl-L-methionine + 8-Amino-7-oxononanoate <=> S-Adenosyl-4-methylthio-2-oxobutanoate + 7,8-Diaminononanoate (R03231, EC 2.6.1.62). Catalysed by adenosylmethionine---8-amino-7-oxononanoate aminotransferase: AOLE_15635.
4. 7,8-Diaminononanoate <=> Dethiobiotin. ATP + 7,8-Diaminononanoate + CO2 <=> ADP + Orthophosphate + Dethiobiotin (R03182, EC 6.3.3.3). Catalysed by dethiobiotin synthetase: bioD (AOLE_15620).
5. Dethiobiotin <=> Biotin. Dethiobiotin + Sulfur donor + 2 S-Adenosyl-L-methionine + 2 e- + 2 H+ <=> Biotin + 2 L-Methionine + 2 5'-Deoxyadenosine (R01078, EC 2.8.1.6). Catalysed by biotin synthase: AOLE_11100.

Arginine succinyltransferase pathway, arginine => glutamate (module M00879, complete in this genome)
1. L-Arginine <=> N2-Succinyl-L-arginine. Succinyl-CoA + L-Arginine <=> CoA + N2-Succinyl-L-arginine (R00832, EC 2.3.1.109). Catalysed by arginine N-succinyltransferase: AOLE_01805, AOLE_13885.
2. N2-Succinyl-L-arginine <=> N2-Succinyl-L-ornithine. N2-Succinyl-L-arginine + 2 H2O <=> N2-Succinyl-L-ornithine + CO2 + 2 Ammonia (R04189, EC 3.5.3.23). Catalysed by succinylarginine dihydrolase: AOLE_01815.
3. N2-Succinyl-L-ornithine <=> N-Succinyl-L-glutamate 5-semialdehyde. N2-Succinyl-L-ornithine + 2-Oxoglutarate <=> N-Succinyl-L-glutamate 5-semialdehyde + L-Glutamate (R04217, EC 2.6.1.81). Catalysed by succinylornithine aminotransferase: AOLE_01800, AOLE_13890.
4. N-Succinyl-L-glutamate 5-semialdehyde <=> N-Succinyl-L-glutamate. N-Succinyl-L-glutamate 5-semialdehyde + NAD+ + H2O <=> N-Succinyl-L-glutamate + NADH + H+ (R05049, EC 1.2.1.71). Catalysed by succinylglutamic semialdehyde dehydrogenase: AOLE_01810.
5. N-Succinyl-L-glutamate <=> L-Glutamate. N-Succinyl-L-glutamate + H2O <=> L-Glutamate + Succinate (R00411, EC 3.5.1.96). Catalysed by succinylglutamate desuccinylase: AOLE_01820.

Adenine ribonucleotide biosynthesis, IMP => ADP,ATP (module M00049, complete in this genome)
1. IMP <=> N6-(1,2-Dicarboxyethyl)-AMP. GTP + IMP + L-Aspartate <=> GDP + Orthophosphate + N6-(1,2-Dicarboxyethyl)-AMP (R01135, EC 6.3.4.4). Catalysed by adenylosuccinate synthase: AOLE_13540.
2. N6-(1,2-Dicarboxyethyl)-AMP <=> AMP. N6-(1,2-Dicarboxyethyl)-AMP <=> Fumarate + AMP (R01083, EC 4.3.2.2). Catalysed by adenylosuccinate lyase: AOLE_04950.
3. AMP <=> ADP. ATP + AMP <=> 2 ADP (R00127, EC 2.7.4.3). Catalysed by adenylate kinase: adk (AOLE_14225).
4. ADP <=> ATP. ATP + NDP <=> ADP + Nucleoside triphosphate (R00331, EC 2.7.4.6). Catalysed by nucleoside-diphosphate kinase: ndk.

CMP-KDO biosynthesis, ribulose-5P => CMP-KDO (module M00063, complete in this genome)
1. D-Ribulose 5-phosphate <=> D-Arabinose 5-phosphate. D-Arabinose 5-phosphate <=> D-Ribulose 5-phosphate (R01530, EC 5.3.1.13). Catalysed by arabinose-5-phosphate isomerase: AOLE_13030.
2. D-Arabinose 5-phosphate <=> 3-Deoxy-D-manno-octulosonate 8-phosphate. 3-Deoxy-D-manno-octulosonate 8-phosphate + Orthophosphate <=> Phosphoenolpyruvate + D-Arabinose 5-phosphate + H2O (R03254, EC 2.5.1.55). Catalysed by 2-dehydro-3-deoxyphosphooctonate aldolase (KDO 8-P synthase): AOLE_08345.
3. 3-Deoxy-D-manno-octulosonate 8-phosphate <=> 3-Deoxy-D-manno-octulosonate. 3-Deoxy-D-manno-octulosonate 8-phosphate + H2O <=> 3-Deoxy-D-manno-octulosonate + Orthophosphate (R03350, EC 3.1.3.45). Catalysed by 3-deoxy-D-manno-octulosonate 8-phosphate phosphatase (KDO 8-P phosphatase): AOLE_13025.
4. 3-Deoxy-D-manno-octulosonate <=> CMP-3-deoxy-D-manno-octulosonate. CTP + 3-Deoxy-D-manno-octulosonate <=> Diphosphate + CMP-3-deoxy-D-manno-octulosonate (R03351, EC 2.7.7.38). Catalysed by 3-deoxy-manno-octulosonate cytidylyltransferase (CMP-KDO synthetase): AOLE_10855.

Histidine degradation, histidine => N-formiminoglutamate => glutamate (module M00045, complete in this genome)
1. L-Histidine <=> Urocanate. L-Histidine <=> Urocanate + Ammonia (R01168, EC 4.3.1.3). Catalysed by histidine ammonia-lyase: AOLE_00360, AOLE_16850.
2. Urocanate <=> 4-Imidazolone-5-propanoate. 4-Imidazolone-5-propanoate <=> Urocanate + H2O (R02914, EC 4.2.1.49). Catalysed by urocanate hydratase: AOLE_00355.
3. 4-Imidazolone-5-propanoate <=> N-Formimino-L-glutamate. 4-Imidazolone-5-propanoate + H2O <=> N-Formimino-L-glutamate (R02288, EC 3.5.2.7). Catalysed by imidazolonepropionase: AOLE_00370.
4. N-Formimino-L-glutamate <=> N-Formyl-L-glutamate. Reaction R02286. No gene is listed for this step.
5. N-Formyl-L-glutamate <=> L-Glutamate. Reaction R00525. No gene is listed for this step.
Alternative to steps 4-5: N-Formimino-L-glutamate <=> L-Glutamate. N-Formimino-L-glutamate + H2O <=> L-Glutamate + Formamide (R02285, EC 3.5.3.8). Catalysed by formiminoglutamase: AOLE_00375.

Catechol ortho-cleavage, catechol => 3-oxoadipate (module M00568, complete in this genome)
1. Catechol <=> cis,cis-Muconate. Catechol + Oxygen <=> cis,cis-Muconate (R00817, EC 1.13.11.1). Catalysed by catechol 1,2-dioxygenase: AOLE_08615.
2. cis,cis-Muconate <=> (S)-5-Oxo-2,5-dihydrofuran-2-acetate (R06989, EC 5.5.1.1). Catalysed by muconate cycloisomerase: AOLE_08625.
3. (S)-5-Oxo-2,5-dihydrofuran-2-acetate <=> 2-Oxo-2,3-dihydrofuran-5-acetate (R06990, EC 5.3.3.4). Catalysed by muconolactone D-isomerase: AOLE_08620.
4. 2-Oxo-2,3-dihydrofuran-5-acetate <=> 3-Oxoadipate. 2-Oxo-2,3-dihydrofuran-5-acetate + H2O <=> 3-Oxoadipate (R02991, EC 3.1.1.24). Catalysed by 3-oxoadipate enol-lactonase: AOLE_08410, AOLE_08595.

Leucine biosynthesis, 2-oxoisovalerate => 2-oxoisocaproate (module M00432, complete in this genome)
1. 3-Methyl-2-oxobutanoic acid + Acetyl-CoA <=> alpha-Isopropylmalate. alpha-Isopropylmalate + CoA <=> Acetyl-CoA + 3-Methyl-2-oxobutanoic acid + H2O (R01213, EC 2.3.3.13). Catalysed by 2-isopropylmalate synthase: AOLE_17050.
2. alpha-Isopropylmalate => (2R,3S)-3-Isopropylmalate. alpha-Isopropylmalate <=> 2-Isopropylmaleate + H2O (R03968, EC 4.2.1.33). Catalysed by 3-isopropylmalate/(R)-2-methylmalate dehydratase large subunit: AOLE_17350; 3-isopropylmalate/(R)-2-methylmalate dehydratase small subunit: leuD (AOLE_17345). Then: (2R,3S)-3-Isopropylmalate <=> 2-Isopropylmaleate + H2O (R04001, EC 4.2.1.33). Catalysed by 3-isopropylmalate/(R)-2-methylmalate dehydratase large subunit: AOLE_17350; 3-isopropylmalate/(R)-2-methylmalate dehydratase small subunit: leuD.
3. (2R,3S)-3-Isopropylmalate <=> 4-Methyl-2-oxopentanoate. (2R,3S)-3-Isopropylmalate + NAD+ <=> (2S)-2-Isopropyl-3-oxosuccinate + NADH + H+ (R04426, EC 1.1.1.85). Catalysed by 3-isopropylmalate dehydrogenase: AOLE_17335. Then: 4-Methyl-2-oxopentanoate + CO2 <=> (2S)-2-Isopropyl-3-oxosuccinate (R01652). Non-enzymatic.

Lipoic acid biosynthesis, plants and bacteria, octanoyl-ACP => dihydrolipoyl-E2/H (module M00881, complete in this genome)
1. Octanoyl-[acp] <=> [Lipoyl-carrier protein E2]-N6-octanoyl-L-lysine. Octanoyl-[acp] + Lipoyl-carrier protein E2 <=> [Lipoyl-carrier protein E2]-N6-octanoyl-L-lysine + Acyl-carrier protein (R12427, EC 2.3.1.181). Catalysed by lipoyl(octanoyl) transferase: AOLE_03640.
2. [Lipoyl-carrier protein E2]-N6-octanoyl-L-lysine <=> Enzyme N6-(dihydrolipoyl)lysine. [Lipoyl-carrier protein E2]-N6-octanoyl-L-lysine + [Fe-S] cluster scaffold protein carrying a [4Fe-4S]2+ cluster + 2 S-Adenosyl-L-methionine + 2 Reduced [2Fe-2S] ferredoxin + 8 H+ <=> Enzyme N6-(dihydrolipoyl)lysine + [Fe-S] cluster scaffold protein + 2 Hydrogen sulfide + 4 Fe2+ + 2 L-Methionine + 2 5'-Deoxyadenosine + 2 Oxidized [2Fe-2S] ferredoxin (R12423, EC 2.8.1.8). Catalysed by lipoyl synthase: AOLE_05370, AOLE_10265.
3. From the substrate of step 1: Octanoyl-[acp] <=> [Glycine cleavage system H]-N6-octanoyl-L-lysine. Octanoyl-[acp] + Glycine cleavage system H <=> [Glycine cleavage system H]-N6-octanoyl-L-lysine + Acyl-carrier protein (R12428, EC 2.3.1.181). Catalysed by lipoyl(octanoyl) transferase: AOLE_03640.
4. [Glycine cleavage system H]-N6-octanoyl-L-lysine <=> Dihydrolipoylprotein. [Glycine cleavage system H]-N6-octanoyl-L-lysine + [Fe-S] cluster scaffold protein carrying a [4Fe-4S]2+ cluster + 2 S-Adenosyl-L-methionine + 2 Reduced [2Fe-2S] ferredoxin + 8 H+ <=> Dihydrolipoylprotein + [Fe-S] cluster scaffold protein + 2 Hydrogen sulfide + 4 Fe2+ + 2 L-Methionine + 2 5'-Deoxyadenosine + 2 Oxidized [2Fe-2S] ferredoxin (R12424, EC 2.8.1.8). Catalysed by lipoyl synthase: AOLE_05370, AOLE_10265.

Hydroxyproline degradation, trans-4-hydroxy-L-proline => 2-oxoglutarate (module M00948, complete in this genome)
1. Hydroxyproline <=> cis-4-Hydroxy-D-proline (R03296, EC 5.1.1.8). Catalysed by 4-hydroxyproline epimerase: AOLE_12105.
2. cis-4-Hydroxy-D-proline <=> 1-Pyrroline-4-hydroxy-2-carboxylate. cis-4-Hydroxy-D-proline + Acceptor <=> 1-Pyrroline-4-hydroxy-2-carboxylate + Reduced acceptor (R11428, EC 1.5.99.-). Catalysed by D-hydroxyproline dehydrogenase subunit beta: AOLE_12100; D-hydroxyproline dehydrogenase subunit alpha: AOLE_12090; D-hydroxyproline dehydrogenase subunit gamma: AOLE_12095.
3. 1-Pyrroline-4-hydroxy-2-carboxylate <=> 2,5-Dioxopentanoate. 1-Pyrroline-4-hydroxy-2-carboxylate + H2O <=> 2,5-Dioxopentanoate + Ammonia (R02280, EC 3.5.4.22). Catalysed by 1-pyrroline-4-hydroxy-2-carboxylate deaminase: AOLE_12120.
4. 2,5-Dioxopentanoate <=> 2-Oxoglutarate. 2,5-Dioxopentanoate + NADP+ + H2O <=> 2-Oxoglutarate + NADPH + H+ (R00264, EC 1.2.1.26). Catalysed by 2,5-dioxopentanoate dehydrogenase: AOLE_09145, AOLE_12075, AOLE_13790.

Guanine ribonucleotide degradation, GMP => Urate (module M00959, complete in this genome)
1. GMP <=> Guanosine. GMP + H2O <=> Guanosine + Orthophosphate (R01227, EC 3.1.3.5, 3.1.3.-). Catalysed by 5'-nucleotidase: AOLE_09870; 5'/3'-nucleotidase: AOLE_04990; GMP/IMP 5'-nucleotidase: AOLE_07385.
2. Guanosine <=> Guanine. Guanosine + Orthophosphate <=> Guanine + alpha-D-Ribose 1-phosphate (R02147, EC 2.4.2.1). Catalysed by purine-nucleoside/S-methyl-5'-thioadenosine phosphorylase / adenosine deaminase: AOLE_15480; purine/pyrimidine-nucleoside phosphorylase: AOLE_17815.
3. Guanine <=> Xanthine. Guanine + H2O <=> Xanthine + Ammonia (R01676, EC 3.5.4.3). Catalysed by guanine deaminase: AOLE_12170, AOLE_19425.
4. Xanthine <=> Urate. Reaction R02103 (AOLE_05230, AOLE_05235), as in step 1 of module M00546.

Thiamine salvage pathway, HMP/HET => TMP (module M00899, complete in this genome)
1. 5-(2-Hydroxyethyl)-4-methylthiazole <=> 4-Methyl-5-(2-phosphooxyethyl)thiazole. ATP + 5-(2-Hydroxyethyl)-4-methylthiazole <=> ADP + 4-Methyl-5-(2-phosphooxyethyl)thiazole (R04448, EC 2.7.1.50). Catalysed by hydroxyethylthiazole kinase: AOLE_06690.
2. New starting compound: 4-Amino-5-hydroxymethyl-2-methylpyrimidine <=> 4-Amino-2-methyl-5-(phosphooxymethyl)pyrimidine. ATP + 4-Amino-5-hydroxymethyl-2-methylpyrimidine <=> ADP + 4-Amino-2-methyl-5-(phosphooxymethyl)pyrimidine (R03471, EC 2.7.1.49). Catalysed by hydroxymethylpyrimidine/phosphomethylpyrimidine kinase: AOLE_15560.
3. 4-Amino-2-methyl-5-(phosphooxymethyl)pyrimidine <=> 4-Amino-5-hydroxymethyl-2-methylpyrimidine diphosphate. ATP + 4-Amino-2-methyl-5-(phosphooxymethyl)pyrimidine <=> ADP + 4-Amino-5-hydroxymethyl-2-methylpyrimidine diphosphate (R04509, EC 2.7.4.7). Catalysed by hydroxymethylpyrimidine/phosphomethylpyrimidine kinase: AOLE_15560.
4. 4-Amino-5-hydroxymethyl-2-methylpyrimidine diphosphate + 4-Methyl-5-(2-phosphooxyethyl)thiazole <=> Thiamin monophosphate. 4-Amino-5-hydroxymethyl-2-methylpyrimidine diphosphate + 4-Methyl-5-(2-phosphooxyethyl)thiazole <=> Diphosphate + Thiamin monophosphate (R03223, EC 2.5.1.3). Catalysed by thiamine-phosphate pyrophosphorylase: AOLE_04820.

UDP-MurNAc biosynthesis, anhMurNAc => UDP-MurNAc (module M00996, complete in this genome)
1. 1,6-Anhydro-N-acetyl-beta-muramate <=> N-Acetylmuramic acid 6-phosphate. ATP + 1,6-Anhydro-N-acetyl-beta-muramate + H2O <=> ADP + N-Acetylmuramic acid 6-phosphate (R12755, EC 2.7.1.170). Catalysed by anhydro-N-acetylmuramic acid kinase: anmK (AOLE_00065).
2. N-Acetylmuramic acid 6-phosphate <=> N-Acetylmuramate. N-Acetylmuramic acid 6-phosphate + H2O <=> N-Acetylmuramate + Orthophosphate (R11785, EC 3.1.3.105). Catalysed by N-acetyl-D-muramate 6-phosphate phosphatase: AOLE_19230.
3. N-Acetylmuramate <=> N-Acetylmuramic acid alpha-1-phosphate. N-Acetylmuramate + ATP <=> N-Acetylmuramic acid alpha-1-phosphate + ADP (R11024, EC 2.7.1.221). Catalysed by N-acetylmuramate 1-kinase: AOLE_10900.
4. N-Acetylmuramic acid alpha-1-phosphate <=> UDP-N-acetylmuramate. N-Acetylmuramic acid alpha-1-phosphate + UTP <=> UDP-N-acetylmuramate + Diphosphate (R11025, EC 2.7.7.99). Catalysed by N-acetyl-alpha-D-muramate 1-phosphate uridylyltransferase: AOLE_10895.

Serine biosynthesis, glycerate-3P => serine (module M00020, complete in this genome)
1. 3-Phospho-D-glycerate <=> 3-Phosphonooxypyruvate. 3-Phospho-D-glycerate + NAD+ <=> 3-Phosphonooxypyruvate + NADH + H+ (R01513, EC 1.1.1.95). Catalysed by D-3-phosphoglycerate dehydrogenase / 2-oxoglutarate reductase: AOLE_01695, AOLE_09035.
2. 3-Phosphonooxypyruvate <=> O-Phospho-L-serine. O-Phospho-L-serine + 2-Oxoglutarate <=> 3-Phosphonooxypyruvate + L-Glutamate (R04173, EC 2.6.1.52). Catalysed by phosphoserine aminotransferase: AOLE_04240.
3. O-Phospho-L-serine <=> L-Serine. O-Phospho-L-serine + H2O <=> L-Serine + Orthophosphate (R00582, EC 3.1.3.3). Catalysed by phosphoserine phosphatase: AOLE_00450; phosphoserine / homoserine phosphotransferase: thrH.

Phenylalanine biosynthesis, chorismate => phenylpyruvate => phenylalanine (module M00024, complete in this genome)
1. Chorismate <=> Prephenate (R01715, EC 5.4.99.5). Catalysed by chorismate mutase: AOLE_06745; chorismate mutase / prephenate dehydratase: AOLE_05650.
2. Prephenate <=> Phenylpyruvate. Prephenate <=> Phenylpyruvate + H2O + CO2 (R01373, EC 4.2.1.51). Catalysed by chorismate mutase / prephenate dehydratase: AOLE_05650.
3. Phenylpyruvate <=> L-Phenylalanine. L-Phenylalanine + 2-Oxoglutarate <=> Phenylpyruvate + L-Glutamate (R00694, EC 2.6.1.1, 2.6.1.57, 2.6.1.9). Catalysed by aspartate aminotransferase: AOLE_04615, AOLE_15980; histidinol-phosphate aminotransferase: AOLE_16310; aromatic-amino-acid transaminase: AOLE_19015.

Tyrosine biosynthesis, chorismate => arogenate => tyrosine (module M00040, complete in this genome)
1. Chorismate <=> Prephenate. Reaction R01715 (AOLE_06745, AOLE_05650), as in step 1 of module M00024.
2. Prephenate <=> L-Arogenate. Oxaloacetate + L-Arogenate <=> L-Aspartate + Prephenate (R01731, EC 2.6.1.57). Catalysed by aromatic-amino-acid transaminase: AOLE_19015.
3. L-Arogenate <=> L-Tyrosine. L-Arogenate + NAD+ <=> L-Tyrosine + CO2 + NADH + H+ (R00732, EC 1.3.1.43). Catalysed by cyclohexadieny/prephenate dehydrogenase / 3-phosphoshikimate 1-carboxyvinyltransferase: AOLE_05655.

Proline biosynthesis, glutamate => proline (module M00015, complete in this genome)
1. L-Glutamate <=> L-Glutamyl 5-phosphate. ATP + L-Glutamate <=> ADP + L-Glutamyl 5-phosphate (R00239, EC 2.7.2.11). Catalysed by glutamate 5-kinase: AOLE_04670.
2. L-Glutamyl 5-phosphate <=> L-Glutamate 5-semialdehyde. L-Glutamate 5-semialdehyde + Orthophosphate + NADP+ <=> L-Glutamyl 5-phosphate + NADPH + H+ (R03313, EC 1.2.1.41). Catalysed by glutamate-5-semialdehyde dehydrogenase: proA (AOLE_16975).
3. L-Glutamate 5-semialdehyde <=> (S)-1-Pyrroline-5-carboxylate. L-Glutamate 5-semialdehyde <=> (S)-1-Pyrroline-5-carboxylate + H2O (R03314). Non-enzymatic.
4. (S)-1-Pyrroline-5-carboxylate <=> L-Proline. L-Proline + NADP+ <=> (S)-1-Pyrroline-5-carboxylate + NADPH + H+ (R01251, EC 1.5.1.2). Catalysed by pyrroline-5-carboxylate reductase: AOLE_13190, AOLE_16410.

Betaine biosynthesis, choline => betaine (module M00555, complete in this genome)
1. Choline <=> Betaine aldehyde. Choline + Acceptor <=> Betaine aldehyde + Reduced acceptor (R01025, EC 1.1.99.1). Catalysed by choline dehydrogenase: AOLE_14725.
2. Betaine aldehyde <=> Betaine. Betaine aldehyde + NAD+ + H2O <=> Betaine + NADH + 2 H+ (R02565, EC 1.2.1.8). Catalysed by betaine-aldehyde dehydrogenase: AOLE_13900, AOLE_14720. Alternatively: Betaine aldehyde + NADP+ + H2O <=> Betaine + NADPH + 2 H+ (R02566, EC 1.2.1.8). Catalysed by betaine-aldehyde dehydrogenase: AOLE_13900, AOLE_14720.

Phosphatidylethanolamine (PE) biosynthesis, PA => PS => PE (module M00093, complete in this genome)
1. Phosphatidate <=> CDP-diacylglycerol. CTP + Phosphatidate <=> Diphosphate + CDP-diacylglycerol (R01799, EC 2.7.7.41). Catalysed by phosphatidate cytidylyltransferase: AOLE_07325.
2. CDP-diacylglycerol <=> Phosphatidylserine. CDP-diacylglycerol + L-Serine <=> CMP + Phosphatidylserine (R01800, EC 2.7.8.8). Catalysed by CDP-diacylglycerol---serine O-phosphatidyltransferase: AOLE_02390.
3. Phosphatidylserine <=> Phosphatidylethanolamine. Phosphatidylserine <=> Phosphatidylethanolamine + CO2 (R02055, EC 4.1.1.65). Catalysed by phosphatidylserine decarboxylase: psd (AOLE_00485).

Arginine biosynthesis, ornithine => arginine (module M00844, complete in this genome)
1. Carbamoyl phosphate + L-Ornithine <=> L-Citrulline. Carbamoyl phosphate + L-Ornithine <=> Orthophosphate + L-Citrulline (R01398, EC 2.1.3.3). Catalysed by ornithine carbamoyltransferase: AOLE_07280.
2. L-Citrulline + L-Aspartate <=> N-(L-Arginino)succinate. ATP + L-Citrulline + L-Aspartate <=> AMP + Diphosphate + N-(L-Arginino)succinate (R01954, EC 6.3.4.5). Catalysed by argininosuccinate synthase: AOLE_14010.
3. N-(L-Arginino)succinate <=> L-Arginine + Fumarate. N-(L-Arginino)succinate <=> Fumarate + L-Arginine (R01086, EC 4.3.2.1). Catalysed by argininosuccinate lyase: AOLE_18110.

Cysteine biosynthesis, serine => cysteine (module M00021, complete in this genome)
1. L-Serine <=> O-Acetyl-L-serine. L-Serine + Acetyl-CoA <=> O-Acetyl-L-serine + CoA (R00586, EC 2.3.1.30). Catalysed by serine O-acetyltransferase: AOLE_11370, AOLE_11645.
2. O-Acetyl-L-serine + Hydrogen sulfide <=> L-Cysteine. O-Acetyl-L-serine + Hydrogen sulfide <=> L-Cysteine + Acetate (R00897, EC 2.5.1.47). Catalysed by cysteine synthase: AOLE_18470.

Glutathione biosynthesis, glutamate => glutathione (module M00118, complete in this genome)
1. L-Glutamate <=> gamma-L-Glutamyl-L-cysteine. ATP + L-Glutamate + L-Cysteine <=> ADP + Orthophosphate + gamma-L-Glutamyl-L-cysteine (R00894, EC 6.3.2.2). Catalysed by glutamate---cysteine ligase: AOLE_00555.
2. gamma-L-Glutamyl-L-cysteine <=> Glutathione. ATP + gamma-L-Glutamyl-L-cysteine + Glycine <=> ADP + Orthophosphate + Glutathione (R00497, EC 6.3.2.3). Catalysed by glutathione synthase: AOLE_00700.

Benzene degradation, benzene => catechol (module M00548, complete in this genome)
1. Benzene <=> Phenol. Benzene + Oxygen + NADH + H+ <=> Phenol + NAD+ + H2O (R10042, EC 1.14.13.244). Catalysed by phenol/toluene 2-monooxygenase (NADH) P3/A3: AOLE_13310; phenol/toluene 2-monooxygenase (NADH) P1/A1: AOLE_13300; phenol/toluene 2-monooxygenase (NADH) P2/A2: AOLE_13305; phenol/toluene 2-monooxygenase (NADH) P4/A4: AOLE_13315; phenol/toluene 2-monooxygenase (NADH) P5/A5: AOLE_13320; phenol/toluene 2-monooxygenase (NADH) P0/A0: AOLE_13295.
